SRR9220396.asm1 (Gibbons-Lab/2021_microbiome_course_data): Pyruvate metabolism
Organism: an organism or community that the file does not name
22 reactions and 28 genes.
The model file names no subsystems; reactions are grouped by the subsystem or pathway that their identifiers have in BiGG, VMH, KEGG or MetaCyc, so a group may be only a fragment of its pathway.

1. AADb
   Acetate + ATP ⇌ Acetyl-adenylate + Diphosphate  (cytosol)
   Genes: k141_140_5

2. AADa
   Acetyl-adenylate + CoA ⇌ Acetyl-CoA + AMP  (cytosol)
   Genes: k141_140_5

3. Acetaldehyde dehydrogenase (acetylating), EC 1.2.1.10
   Acetaldehyde + CoA + NAD+ ⇌ Acetyl-CoA + H+ + NADH  (cytosol)
   Genes: k141_111_11

4. Phosphotransacetylase, EC 2.3.1.8
   Acetyl-CoA + Phosphate ⇌ Acetyl phosphate + CoA  (cytosol)
   Genes: k141_137_7

5. Acetate kinase, EC 2.7.2.1, 2.7.2.15
   Acetate + ATP ⇌ Acetyl phosphate + ADP  (cytosol)
   Genes: k141_28_19

6. 2-alpha-Hydroxyethylthiamine diphosphate lipoamide
   Hydroxy ethyl Thiamin diphosphate + Lipoamide ⇌ S-Acetyldihydrolipoamide + Thiamine diphosphate  (cytosol)
   Genes: k141_192_55 or (k141_192_55 and k141_192_56)

7. Acetyl-CoA synthetase, EC 6.2.1.1
   Acetate + ATP + CoA → Acetyl-CoA + AMP + Diphosphate  (cytosol)
   Genes: k141_140_5

8. Aldose reductase (acetol)
   Acetol cytosol + H+ + NADPH → (S)-Propane-1,2-diol + NADP+  (cytosol)
   Genes: k141_111_11 or k141_25_117 or k141_36_25

9. L LACD
   2 Ferricytochrome c C42H52FeN8O6S2 + L-Lactate → 2 Ferrocytochrome c C42H53FeN8O6S2 + Pyruvate  (cytosol)
   Genes: k141_169_56

10. D3AIBT
   D-3-Amino-isobutanoate + Pyruvate ⇌ 2-Methyl-3-oxopropanoate + L-Alanine  (cytosol)

11. D-lactate dehydrogenase, EC 1.1.1.28
   D-Lactate + NAD+ ⇌ H+ + NADH + Pyruvate  (cytosol)
   Genes: k141_92_8

12. Pyruvate formate lyase, EC 2.3.1.54
   CoA + Pyruvate → Acetyl-CoA + Formate  (cytosol)
   Genes: k141_25_36 or k141_25_37 or (k141_25_36 and k141_25_37)

13. Pyruvate flavodoxin oxidoreductase, EC 1.2.7.-, 1.2.7.1
   CoA + Flavodoxin (oxidized) - obsolete + H+ + Pyruvate → Acetyl-CoA + CO2 + Flavodoxin (reduced) - obsolete  (cytosol)
   Genes: k141_102_27

14. Pyruvate oxidase
   H+ + O2 + Phosphate + Pyruvate → Acetyl phosphate + CO2 + Hydrogen peroxide  (cytosol)
   Genes: k141_116_5

15. Lactate racemase, EC 5.1.2.1
   L-Lactate ⇌ D-Lactate  (cytosol)
   Genes: k141_198_13

16. Sodium transport out via ABC system, EC 3.6.3.15, 3.6.3.7
   ATP [cytosol] + H2O [cytosol] + Sodium [cytosol] → ADP [cytosol] + H+ [cytosol] + Sodium [extracellular space] + Phosphate [cytosol]
   Genes: k141_6_11 or (k141_203_45 and k141_203_46 and k141_203_47 and k141_203_48 and k141_203_51)

17. Oxaloacetate decarboxylase, EC 1.1.1.38, 1.1.1.40, 4.1.1.3
   H+ + Oxaloacetate → CO2 + Pyruvate  (cytosol)
   Genes: k141_36_26 and k141_36_33

18. Oxaloacetate decarboxylase sodium pump
   H+ [cytosol] + 2 Sodium [cytosol] + Oxaloacetate [cytosol] → CO2 [cytosol] + 2 Sodium [periplasm] + Pyruvate [cytosol]
   Genes: k141_36_26 and k141_36_33

19. Alcohol dehydrogenase  reverse rxn  acetaldehyde   ethanol, EC 1.1.1.1, 1.1.1.71
   Acetaldehyde + H+ + NADH ⇌ Ethanol + NAD+  (cytosol)
   Genes: k141_137_24 or k141_35_18 or k141_55_62

20. Alcohol dehydrogenase (ethanol), EC 1.1.1.1, 1.1.1.71
   Ethanol + NAD+ ⇌ Acetaldehyde + H+ + NADH  (cytosol)
   Genes: k141_111_11

21. MLG
   Reduced glutathione + H+ + Methylglyoxal → S-lactoyl-glutathione  (cytosol)
   Genes: k141_203_43

22. SLGH
   H2O + S-lactoyl-glutathione → Reduced glutathione + 2 H+ + D-Lactate  (cytosol)
   Genes: k141_192_24